Methionine and cysteine metabolism in Escherichia coli O104 H4 str 11 4632 C4
Subsystem of AGORA2 Escherichia coli O104 H4 str 11 4632 C4, a genome-scale metabolic model of Escherichia coli O104 H4 str 11 4632 C4, version 2.01. It holds 30 reactions and 42 genes.

reaction | equation | compartment | EC | gene rule | PMID
homoserine O-succinyltransferase | L-homoserine + Succinyl-CoA → CoA + O-Succinyl-L-homoserine | cytosol | 2.3.1.46 | 1068620.3.4499.peg | -
O-succinylhomoserine lyase reversible | L-cysteine + O-Succinyl-L-homoserine ⇌ L-cystathionine + H+ + Succinate | cytosol | 4.2.99.9 | WP_001297633.1 or EUNG_RS04240 | -
cystathionine b-lyase | L-cystathionine + H2O → L-homocysteine + Ammonium + Pyruvate | cytosol | 4.4.1.8 | 1068620.3.3405_18.peg | -
Adenosylhomocysteinase | S-Adenosyl-L-homocysteine + H2O ⇌ Adenosine + L-homocysteine | cytosol | 3.3.1.1 | WP_001007142.1 | -
Cystathionine Beta-Synthase | L-homocysteine + L-serine → L-cystathionine + H2O | cytosol | 4.2.1.22 | 1068620.3.2688_5.peg or 1068620.3.2694_7.peg | -
Methionine Synthase | 5-Methyltetrahydrofolate + L-homocysteine → H+ + L-methionine + 5,6,7,8-Tetrahydrofolate | cytosol | 2.1.1.13 | 1068620.3.4505.peg | -
Methionine Adenosyltransferase | ATP + H2O + L-methionine → S-Adenosyl-L-methionine + phosphate + Diphosphate | cytosol | 2.5.1.6 | EUNG_RS09920 or EUNG_RS28810 | -
Methyltransferase | 5 Methyltetrahydropteroyltri L glutamate + S-Adenosyl-L-homocysteine + H+ ⇌ S-Adenosyl-L-methionine + Tetrahydropteroyltri L glutamate | cytosol | 2.1.1.- | WP_000153961.1 or EUNG_RS04775 | -
S-adenosyl-L-methionine:(S)-coclaurine-N-methyltransferase | S-Adenosyl-L-methionine + (S)-Coclaurine ⇌ S-Adenosyl-L-homocysteine + H+ + (S)-N-Methylcoclaurine | cytosol | - | WP_001286556.1 or EUNG_RS17805 | -
S-adenosylhomocysteine nucleosidase reversible | S-Adenosyl-L-homocysteine + H2O ⇌ Adenine + S-Ribosyl-L-homocysteine | cytosol | 3.2.2.9 | EUNG_RS01010 and EUNG_RS01010 | -
S-ribosylhomocysteine cleavage enzyme | S-Ribosyl-L-homocysteine → 4,5-dihydroxy-2,3-pentanedione + L-homocysteine | cytosol | 4.4.1.21 | WP_001130210.1 or EUNG_RS11255 | -
5 methyltetrahydropteroyltriglutamate homocysteine S methyltransferase | 5 Methyltetrahydropteroyltri L glutamate + L-homocysteine → L-methionine + Tetrahydropteroyltri L glutamate | cytosol | 2.1.1.14 | 1068620.3.4316_18.peg | -
methionine g lyase | H2O + L-methionine → 2-Oxobutanoate + Methanethiol + Ammonium | cytosol | 4.4.1.11 | EUNG_RS15045 | -
O-succinylhomoserine lyase (elimination), reversible | H2O + O-Succinyl-L-homoserine ⇌ 2-Oxobutanoate + H+ + Ammonium + Succinate | cytosol | 4.2.99.9 | WP_001297633.1 or EUNG_RS04240 | -
L-methionine methanethiol-lyase | L-methionine ⇌ 2-Aminobut-2-enoate + Methanethiol | cytosol | - | EUNG_RS15045 | -
L-methionine-S-oxide reductase, reversible | L-Methionine Sulfoxide + Reduced thioredoxin ⇌ H2O + L-methionine + Oxidized thioredoxin | cytosol | 1.8.4.13, 1.8.4.14 | EUNG_RS02680 | -
cysteine synthase (Thiosulfate) | O-Acetyl-L-serine + Reduced thioredoxin + thiosulfate(2-) ⇌ Acetate + L-cysteine + H+ + Sulfite + Oxidized thioredoxin | cytosol | 2.5.1.47 | EUNG_RS12450 | -
Cysteine Desulfhydrase | L-cysteine + H2O → Hydrogen sulfide + Ammonium + Pyruvate | cytosol | 4.4.1.1 | EUNG_RS09155 or WP_001315867.1 | -
cysteine synthase | O-Acetyl-L-serine + Hydrogen sulfide → Acetate + L-cysteine + H+ | cytosol | 2.5.1.47 | 1068620.3.2688_5.peg or 1068620.3.2694_7.peg | -
Cysteine Transaminase | 2-Oxoglutarate + L-cysteine ⇌ L-glutamate + 3-mercaptopyruvate | cytosol | 2.6.1.1, 2.6.1.3 | WP_000612044.1 | -
2-keto-4-methylthiobutyrate transamination | 2-keto-4-methylthiobutyrate + L-glutamate → 2-Oxoglutarate + L-methionine | cytosol | 2.6.1.5, 2.6.1.57 | EUNG_RS23265 | -
3-Mercaptopyruvate:Cyanide Sulfurtransferase | 3-mercaptopyruvate + Sulfite → Pyruvate + thiosulfate(2-) | cytosol | 2.8.1.2 | EUNG_RS22185 or WP_000951213.1 | -
3-sulfolactate bisulfite-lyase | 3-Sulfolactate ⇌ H+ + Pyruvate + Sulfite | cytosol | - | EUNG_RS16910 or WP_001237796.1 | -
3-Mercaptolactate:NAD+ Oxidoreductase | 3-Mercaptolactate + NAD+ ⇌ H+ + 3-mercaptopyruvate + NADH | cytosol | 1.1.1.27 | EUNG_RS06150 | -
3-Mercaptopyruvate Sulfurtransferase | hydrogen cyanide + 3-mercaptopyruvate → H+ + Pyruvate + thiocyanate | cytosol | 2.8.1.2 | EUNG_RS22185 or WP_000951213.1 | -
O-Acetyl-L-homoserine succinate-lyase (adding cysteine) | O-Acetyl-L-homoserine + L-cysteine → Acetate + L-cystathionine + H+ | cytosol | 2.5.1.48 | 1068620.3.4431.peg | -
S-adenosyl-L-methionine:S-adenosyl-L-methionine 3-amino-3-carboxypropyltransferase | 3 S-Adenosyl-L-methionine ⇌ 3 5-Methylthioadenosine + 4 H+ + Nicotianamine | cytosol | - | EUNG_RS12450 | -
RE3009C | Phosphoadenosine phosphosulfate + Reduced thioredoxin → 2 H+ + adenosine 3,5-bismonophosphate(4-) + Sulfite + Oxidized thioredoxin | cytosol | - | (EUNG_RS10840 and unknown gene) or (WP_000526492.1 or WP_000213043.1) | -
Serine acetyltransferase (EC 2.3.1.30) | Acetyl-CoA + L-serine → O-Acetyl-L-serine + CoA | cytosol | 2.3.1.30 | 1068620.3.161_4.peg or 1068620.3.1859_1.peg or 1068620.3.4040_1.peg | -
L-Serine Ammonia-Lyase Ec:4.3.1.17 | L-serine → Ammonium + Pyruvate | cytosol | 4.3.1.17 | WP_000624298.1 or WP_000622115.1 or ((EUNG_RS15840 or EUNG_RS08660 or EUNG_RS10675) and (EUNG_RS15840 or EUNG_RS08660 or EUNG_RS10675)) | -

Genes: WP_000153961.1, EUNG_RS04775, WP_001007142.1, EUNG_RS01010, WP_001286556.1, EUNG_RS17805, EUNG_RS12450, EUNG_RS09155, WP_001315867.1, 1068620.3.2688_5.peg, 1068620.3.2694_7.peg, WP_000612044.1, 1068620.3.3405_18.peg, EUNG_RS22185, WP_000951213.1, 1068620.3.4499.peg, EUNG_RS06150, EUNG_RS09920, EUNG_RS28810, 1068620.3.4431.peg, EUNG_RS15045, 1068620.3.4505.peg, EUNG_RS02680, 1068620.3.4316_18.peg, EUNG_RS10840, WP_000526492.1, WP_000213043.1, WP_001130210.1, EUNG_RS11255, 1068620.3.161_4.peg, 1068620.3.1859_1.peg, 1068620.3.4040_1.peg, WP_001297633.1, EUNG_RS04240, EUNG_RS16910, WP_001237796.1, EUNG_RS23265, WP_000624298.1, WP_000622115.1, EUNG_RS15840, EUNG_RS08660, EUNG_RS10675